# Cardiolipin Biosynthesis CL(8:0/15:0/15:0/18:2(9Z,11Z)) (SMP0231650)

Organism: Homo sapiens
Category: Metabolite Pathway / Metabolic

## Summary
Cardiolipin (CL) is an important component of the inner mitochondrial membrane where it constitutes about 20% of the total lipid composition. It is essential for the optimal function of numerous enzymes that are involved in mitochondrial energy metabolism (Wikipedia). Cardiolipin biosynthesis occurs mainly in the mitochondria, but there also exists an alternative synthesis route for CDP-diacylglycerol that takes place in the endoplasmic reticulum. This second route may supplement this pathway. All membrane-localized enzymes are coloured dark green in the image. First, dihydroxyacetone phosphate (or glycerone phosphate) from glycolysis is used by the cytosolic enzyme glycerol-3-phosphate dehydrogenase [NAD(+)] to synthesize sn-glycerol 3-phosphate. Second, the mitochondrial outer membrane enzyme glycerol-3-phosphate acyltransferase esterifies an acyl-group to the sn-1 position of sn-glycerol 3-phosphate to form 1-acyl-sn-glycerol 3-phosphate (lysophosphatidic acid or LPA). Third, the enzyme 1-acyl-sn-glycerol-3-phosphate acyltransferase converts LPA into phosphatidic acid (PA or 1,2-diacyl-sn-glycerol 3-phosphate) by esterifying an acyl-group to the sn-2 position of the glycerol backbone. PA is then transferred to the inner mitochondrial membrane to continue cardiolipin synthesis. Fourth, magnesium-dependent phosphatidate cytidylyltransferase catalyzes the conversion of PA into CDP-diacylglycerol. Fifth, CDP-diacylglycerol--glycerol-3-phosphate 3-phosphatidyltransferase synthesizes phosphatidylglycerophosphate (PGP). Sixth, phosphatidylglycerophosphatase and protein-tyrosine phosphatase dephosphorylates PGP to form phosphatidylglycerol (PG). Last, cardiolipin synthase catalyzes the synthesis of cardiolipin by transferring a phosphatidyl group from a second CDP-diacylglycerol to PG. It requires a divalent metal cation cofactor.

## Reactions among these elements
1. Dihydroxyacetone phosphate + NADH => Glycerol 3-phosphate + NAD; enzyme: Glycerol-3-phosphate dehydrogenase [NAD(+)], cytoplasmic (GPD1)
2. Octanoyl-CoA + Glycerol 3-phosphate => Coenzyme A + LysoPA(8:0/0:0); enzyme: Glycerol-3-phosphate acyltransferase (GPAM)
3. LysoPA(8:0/0:0) + Pentadecanoyl-CoA => Coenzyme A + PA(8:0/15:0); enzyme: 1-Acyl-sn-glycerol-3-phosphate acyltransferase epsilon

## Proteins
Glycerol-3-phosphate dehydrogenase [NAD(+)], cytoplasmic (GPD1, P21695); 1-Acyl-sn-glycerol-3-phosphate acyltransferase epsilon (AGPAT5, Q9NUQ2); Phosphatidate cytidylyltransferase 2 (CDS2, O95674); CDP-diacylglycerol--glycerol-3-phosphate 3-phosphatidyltransferase, mitochondrial (PGS1, Q32NB8); Phosphatidylglycerophosphatase and protein-tyrosine phosphatase 1 (PTPMT1, Q8WUK0); Cardiolipin synthase (CRLS1, Q9UJA2); Glycerol-3-phosphate acyltransferase

## Genes in the diagram
GPAM

## Metabolites
Coenzyme A; Cytidine monophosphate; Cytidine triphosphate; Dihydroxyacetone phosphate; Glycerol 3-phosphate; Hydrogen Ion; LysoPA(8:0/0:0); NAD; NADH; Octanoyl-CoA; PA(8:0/15:0); Pentadecanoyl-CoA; PG(16:0/16:0); Phosphate; Pyrophosphate; Water

## References
PMID 16678169, PMID 21173190, PMID 22409430, PMID 16460752, PMID 24549054, PMID 7772607, PMID 14702039, PMID 17974005